# Taurine and hypotaurine metabolism - Pseudomonas ogarae F113
KEGG pathway pfe00430
Organism: Pseudomonas ogarae F113 (Prokaryotes > Bacteria > other Gammaproteobacteria > Pseudomonas)
The steps and any description are KEGG's general ones. This genome's genes are matched to them by orthology.
Class: Metabolism > Metabolism of other amino acids

[Reactions]
- Acetyl-CoA <=> Acetyl phosphate. Acetyl-CoA + Orthophosphate <=> CoA + Acetyl phosphate (R00230, EC 2.3.1.8). Catalysed by phosphate acetyltransferase: PSF113_4890.
- L-Glutamate => 2-Oxoglutarate. L-Glutamate + NAD+ + H2O <=> 2-Oxoglutarate + Ammonia + NADH + H+ (R00243, EC 1.4.1.2). Catalysed by glutamate dehydrogenase: gdhB (PSF113_3681).
- Taurine => 5-L-Glutamyl-taurine. (5-L-Glutamyl)-peptide + Taurine <=> Peptide + 5-L-Glutamyl-taurine (R01687, EC 2.3.2.2). Catalysed by gamma-glutamyltranspeptidase / glutathione hydrolase: PSF113_2194, PSF113_2500, PSF113_4947.
- Taurine => Aminoacetaldehyde + Sulfite. Taurine + 2-Oxoglutarate + Oxygen <=> Sulfite + Aminoacetaldehyde + Succinate + CO2 (R05320, EC 1.14.11.17). Catalysed by taurine dioxygenase: tauD (PSF113_0275).
